One subsystem of metaCycRxns (SysBioChalmers/RAVEN), a genome-scale metabolic model of an organism or community that the file does not name: 8 reactions.

1. Hydroxybenzoate octaprenyltransferase, EC 2.5.1.39
   4-Hydroxybenzoate + Farnesylfarnesylgeraniol => 3-Octaprenyl-4-hydroxybenzoate + PPi

2. Octaprenyl-hydroxybenzoate decarboxylase, EC 4.1.1.98
   3-Octaprenyl-4-hydroxybenzoate + H+ => 2-Octaprenylphenol + CO2

3. rxn03394, EC 1.14.13.240
   2-Octaprenylphenol + NADPH + O2 + H+ => 2-Octaprenyl-6-hydroxyphenol + NADP + H2O

4. 2-octaprenyl-6-hydroxyphenyl methylase, EC 2.1.1.222
   2-Octaprenyl-6-hydroxyphenol + S-Adenosyl-L-methionine => 2-Octaprenyl-6-methoxyphenol + S-Adenosyl-homocysteine + H+

5. 2-OCTAPRENYL-6-METHOXYPHENOL-HYDROX-RXN
   2-Octaprenyl-6-methoxyphenol + NADPH + O2 + H+ => NADP + 2-Octaprenyl-6-methoxy-1,4-benzoquinol + H2O

6. 2-Octaprenyl-6-methoxy-benzoquinol methylase, EC 2.1.1.201
   2-Octaprenyl-6-methoxy-1,4-benzoquinol + S-Adenosyl-L-methionine => S-Adenosyl-homocysteine + 2-Octaprenyl3-methyl-6-methoxy- 1,4-benzoquinol + H+

7. 2-octaprenyl-3-methyl-6-methoxy-1,4-benzoquinol hydroxylase, EC 1.14.99.60
   A(H2) + 2-Octaprenyl3-methyl-6-methoxy- 1,4-benzoquinol + O2 => an oxidized electron carrier + 2-Octaprenyl-3-methyl-5-hydroxy-6-methoxy-1,4-benzoquinone + H2O

8. 3-Dimethylubiquinonol 3-methyltransferase, EC 2.1.1.64
   2-Octaprenyl-3-methyl-5-hydroxy-6-methoxy-1,4-benzoquinone + S-Adenosyl-L-methionine => S-Adenosyl-homocysteine + Ubiquinol-8 + H+

Subsystem: ubiquinol-8 biosynthesis (prokaryotic)